AGORA 1.03 Megasphaera elsdenii DSM 20460: Glycine, serine, alanine, and threonine metabolism
Organism: Megasphaera elsdenii DSM 20460
14 reactions and 18 genes.

reaction | equation | compartment | EC | gene rule | PMID
AOBUTDs: L-2-amino-3-oxobutanoate decarboxylation (spontaneous) | L-2-amino-3-oxobutanoic acid + H+ => ammonioacetone + CO2 | cytosol | 1.1.1.381 | - | -
ASPKi: aspartate kinase, irreversible | L-aspartate(1-) + ATP => 4-Phospho-L-aspartate + ADP | cytosol | - | g.28311.CDS.635 | -
ASAD: aspartate-semialdehyde dehydrogenase | L-Aspartate 4-semialdehyde + NADP+ + phosphate <=> 4-Phospho-L-aspartate + H+ + NADPH | cytosol | 1.2.1.11 | g.28311.CDS.1167 | -
GCCc: glycine-cleavage complex | Dihydrolipolprotein + NAD+ => H+ + Lipoylprotein + NADH | cytosol | 1.8.1.4 | g.28311.CDS.911 | -
HSDx: homoserine dehydrogenase (NADH) | L-homoserine + NAD+ <=> L-Aspartate 4-semialdehyde + H+ + NADH | cytosol | - | g.28311.CDS.959 | -
HSDy: homoserine dehydrogenase (NADPH) | L-homoserine + NADP+ <=> L-Aspartate 4-semialdehyde + H+ + NADPH | cytosol | 1.1.1.3 | g.28311.CDS.959 | -
HSK: homoserine kinase | ATP + L-homoserine => ADP + H+ + O-phosphonato-L-homoserine(2-) | cytosol | 2.7.1.39 | g.28311.CDS.1551 | -
THRS: Threonine Synthase | H2O + O-phosphonato-L-homoserine(2-) => phosphate + L-threonine | cytosol | 4.2.3.1 | g.28311.CDS.1957 | -
THRAr: Threonine Aldolase | L-threonine <=> acetaldehyde + Glycine | cytosol | - | g.28311.CDS.594 or g.28311.CDS.1704 | -
THRD_L: L-Threonine Deaminase | L-threonine => 2-Oxobutanoate + Ammonium | cytosol | 4.3.1.19 | g.28311.CDS.1005 or g.28311.CDS.1427 | -
PGCDr: 3-Phospho-D-glycerateNAD+ 2-oxidoreductase | 3-Phospho-D-glycerate + NAD+ <=> 3-phosphonatooxypyruvate(3-) + H+ + NADH | cytosol | - | g.28311.CDS.1858 or g.28311.CDS.1836 or g.28311.CDS.1663 or g.28311.CDS.1505 or g.28311.CDS.159 or g.28311.CDS.414 | -
PSERT: Phosphoserine Transaminase | 3-phosphonatooxypyruvate(3-) + L-glutamate(1-) => 2-Oxoglutarate + O-Phospho-L-serine | cytosol | 2.6.1.52 | g.28311.CDS.1565 | -
PSP_L: Phosphoserine Phosphatase (L-Serine) | H2O + O-Phospho-L-serine => phosphate + L-serine | cytosol | 3.1.3.3 | - | -
SARCOX: sarcosine oxidase | H2O + O2 + Sarcosine => formaldehyde + Glycine + Hydrogen peroxide | cytosol | 1.5.3.1 | g.28311.CDS.1571 and unknown gene | -

Genes: g.28311.CDS.1167, g.28311.CDS.635, g.28311.CDS.911, g.28311.CDS.959, g.28311.CDS.1551, g.28311.CDS.1858, g.28311.CDS.1836, g.28311.CDS.1663, g.28311.CDS.1505, g.28311.CDS.159, g.28311.CDS.414, g.28311.CDS.1565, g.28311.CDS.1571, g.28311.CDS.594, g.28311.CDS.1704, g.28311.CDS.1005, g.28311.CDS.1427, g.28311.CDS.1957